Metabolic pathways - Alligator sinensis (Chinese alligator) (part 5 of 14)
KEGG pathway asn01100
Organism: Alligator sinensis (Chinese alligator) (Eukaryotes > Animals > Reptiles > Crocodylia)
Projected from a reference pathway through KEGG orthologs, so not all of it need apply to this organism.

## Dermatan sulfate degradation (module M00076, complete in this genome)
4) (GalNAc)2 (GlcA)1 (S)2 <=> (GalNAc)2 (GlcA)1 (S)1. G12336 + H2O <=> G13043 + Sulfate (R07823, EC 3.1.6.12). Catalysed by arylsulfatase B: ARSB (102377963).
5) (GalNAc)2 (GlcA)1 (S)1 <=> DWA-2. G13043 + H2O <=> DWA-2 + N-Acetylgalactosamine (R07824, EC 3.2.1.35). Catalysed by hyaluronoglucosaminidase: HYAL1 (102378863), HYAL2 (102379112), HYAL3 (102383208), 102384522, HYAL4 (102384773), SPAM1 (112550426).

## Fatty acid biosynthesis, initiation (module M00082, complete in this genome)
1) Acetyl-CoA <=> Malonyl-CoA. ATP + Acetyl-CoA + HCO3- <=> ADP + Orthophosphate + Malonyl-CoA (R00742, EC 6.4.1.2). Catalysed by acetyl-CoA carboxylase / biotin carboxylase 2: ACACB (102388393); acetyl-CoA carboxylase / biotin carboxylase 1: ACACA (102370114).
2) Malonyl-CoA <=> Malonyl-[acyl-carrier protein]. Malonyl-CoA + Acyl-carrier protein <=> CoA + Malonyl-[acyl-carrier protein] (R01626, EC 2.3.1.39, 2.3.1.85). Catalysed by [acyl-carrier-protein] S-malonyltransferase: MCAT (102385133); fatty acid synthase, animal type: FASN.
3) From the substrate of step 1: Acetyl-CoA <=> Acetyl-[acyl-carrier protein]. Acetyl-CoA + Acyl-carrier protein <=> CoA + Acetyl-[acyl-carrier protein] (R01624, EC 2.3.1.85). Catalysed by fatty acid synthase, animal type: FASN.
4) Acetyl-[acyl-carrier protein] + Malonyl-[acyl-carrier protein] <=> Acetoacetyl-[acp]. Reaction R04355 (FASN, OXSM), as in step 1 of module M00083.

## Triacylglycerol biosynthesis (module M00089, complete in this genome)
1) sn-Glycerol 3-phosphate <=> 1-Acyl-sn-glycerol 3-phosphate. sn-Glycerol 3-phosphate + Acyl-CoA <=> 1-Acyl-sn-glycerol 3-phosphate + CoA (R00851, EC 2.3.1.15). Catalysed by glycerol-3-phosphate O-acyltransferase 1/2: GPAT2 (102368638), GPAM (102372298); glycerol-3-phosphate O-acyltransferase 3/4: GPAT4 (102368940), GPAT3 (102372783).
2) 1-Acyl-sn-glycerol 3-phosphate <=> Phosphatidate. Phosphatidate + CoA <=> 1-Acyl-sn-glycerol 3-phosphate + Acyl-CoA (R02241, EC 2.3.1.51). Catalysed by lysophosphatidate acyltransferase: 102375237, AGPAT2 (102388531), AGPAT1 (106723013); lysocardiolipin and lysophospholipid acyltransferase: LCLAT1 (102373186); lysophospholipid acyltransferase 1/2: MBOAT2 (102373962), MBOAT1 (102387015); lysophosphatidic acid acyltransferase / lysophosphatidylinositol acyltransferase: AGPAT4 (102376780), AGPAT3 (102382938); lysophosphatidiate acyltransferase: AGPAT5 (102373894).
3) Phosphatidate <=> 1,2-Diacyl-sn-glycerol. Phosphatidate + H2O <=> 1,2-Diacyl-sn-glycerol + Orthophosphate (R02239, EC 3.1.3.4). Catalysed by phospholipid phosphatase: PLPP3 (102371394), 102383543, PLPP2 (102384747), PLPP1 (102385252); phosphatidate phosphatase LPIN: LPIN1 (102369550), LPIN3 (102370366), LPIN2 (102376809).
4) 1,2-Diacyl-sn-glycerol <=> Triacylglycerol. Triacylglycerol + CoA <=> 1,2-Diacyl-sn-glycerol + Acyl-CoA (R02251, EC 2.3.1.20). Catalysed by diacylglycerol O-acyltransferase 1: DGAT1 (102375256); diacylglycerol O-acyltransferase 2: 102370139, DGAT2 (102371123); 2-acylglycerol O-acyltransferase 3: 112551244.

## UDP-GlcNAc biosynthesis, eukaryotes, Fru-6P => UDP-GlcNAc (module M00892, complete in this genome)
1) D-Fructose 6-phosphate <=> D-Glucosamine 6-phosphate. L-Glutamine + D-Fructose 6-phosphate <=> L-Glutamate + D-Glucosamine 6-phosphate (R00768, EC 2.6.1.16). Catalysed by glutamine---fructose-6-phosphate transaminase (isomerizing): GFPT1 (102381174), GFPT2 (102383802).
2) D-Glucosamine 6-phosphate <=> N-Acetyl-D-glucosamine 6-phosphate. Acetyl-CoA + D-Glucosamine 6-phosphate <=> CoA + N-Acetyl-D-glucosamine 6-phosphate (R02058, EC 2.3.1.4). Catalysed by glucosamine-phosphate N-acetyltransferase: GNPNAT1 (102382880).
3) N-Acetyl-D-glucosamine 6-phosphate <=> N-Acetyl-alpha-D-glucosamine 1-phosphate (R08193, EC 5.4.2.3). Catalysed by phosphoacetylglucosamine mutase: PGM3 (102372915).
4) N-Acetyl-alpha-D-glucosamine 1-phosphate <=> UDP-N-acetyl-alpha-D-glucosamine. UTP + N-Acetyl-alpha-D-glucosamine 1-phosphate <=> Diphosphate + UDP-N-acetyl-alpha-D-glucosamine (R00416, EC 2.7.7.23). Catalysed by UDP-N-acetylglucosamine/UDP-N-acetylgalactosamine diphosphorylase: UAP1L1 (102372466), UAP1 (102379870).

## Proline metabolism (module M00972, complete in this genome)
1) L-Ornithine <=> L-Glutamate 5-semialdehyde. L-Ornithine + 2-Oxoglutarate <=> L-Glutamate 5-semialdehyde + L-Glutamate (R00667, EC 2.6.1.13). Catalysed by ornithine--oxo-acid transaminase: OAT (102382333).
2) L-Glutamate 5-semialdehyde <=> (S)-1-Pyrroline-5-carboxylate. L-Glutamate 5-semialdehyde <=> (S)-1-Pyrroline-5-carboxylate + H2O (R03314). Non-enzymatic.
3) (S)-1-Pyrroline-5-carboxylate <=> L-Proline. L-Proline + NAD+ <=> (S)-1-Pyrroline-5-carboxylate + NADH + H+ (R01248, EC 1.5.1.2). Catalysed by pyrroline-5-carboxylate reductase: PYCR3 (102369410), PYCR1 (102385405). Alternatively: L-Proline + NADP+ <=> (S)-1-Pyrroline-5-carboxylate + NADPH + H+ (R01251, EC 1.5.1.2). Catalysed by pyrroline-5-carboxylate reductase: PYCR3, PYCR1.
4) L-Proline <=> (S)-1-Pyrroline-5-carboxylate. L-Proline + Quinone <=> (S)-1-Pyrroline-5-carboxylate + Hydroquinone (R01253, EC 1.5.5.2). Catalysed by proline dehydrogenase: 102385125.

## GPI-anchor remodeling (module M00983, complete in this genome)
1) C22970 <=> C22971. C22970 + H2O <=> C22971 + Hexadecanoic acid (R13398, EC 3.-.-.-). Catalysed by GPI inositol-deacylase: PGAP1 (102382493).
2) C22971 <=> C22963. C22971 + H2O <=> C22963 + Ethanolamine phosphate (R13399, EC 3.1.-.-). Catalysed by ethanolamine phosphate phosphodiesterase: MPPE1 (102368566).
3) C22963 <=> C22964. C22963 + H2O <=> C22964 + Unsaturated fatty acid (R13394, EC 3.1.1.-). Catalysed by post-GPI attachment to proteins factor 3: PGAP3 (102382063).
4) C22964 <=> C22965. C22964 + Stearoyl-CoA <=> C22965 + CoA (R13396, EC 2.3.1.-). Catalysed by post-GPI attachment to proteins factor 2: PGAP2 (102376232).

## Serine biosynthesis, glycerate-3P => serine (module M00020, complete in this genome)
1) 3-Phospho-D-glycerate <=> 3-Phosphonooxypyruvate. 3-Phospho-D-glycerate + NAD+ <=> 3-Phosphonooxypyruvate + NADH + H+ (R01513, EC 1.1.1.95). Catalysed by D-3-phosphoglycerate dehydrogenase / 2-oxoglutarate reductase: PHGDH (102385860).
2) 3-Phosphonooxypyruvate <=> O-Phospho-L-serine. O-Phospho-L-serine + 2-Oxoglutarate <=> 3-Phosphonooxypyruvate + L-Glutamate (R04173, EC 2.6.1.52). Catalysed by phosphoserine aminotransferase: PSAT1 (102388631).
3) O-Phospho-L-serine <=> L-Serine. O-Phospho-L-serine + H2O <=> L-Serine + Orthophosphate (R00582, EC 3.1.3.3). Catalysed by phosphoserine phosphatase: PSPH (102371338).

## GABA (gamma-Aminobutyrate) shunt (module M00027, complete in this genome)
1) L-Glutamate <=> 4-Aminobutanoate. L-Glutamate <=> 4-Aminobutanoate + CO2 (R00261, EC 4.1.1.15). Catalysed by glutamate decarboxylase: 102371040, GAD2 (102384438).
2) 4-Aminobutanoate <=> Succinate semialdehyde. 4-Aminobutanoate + 2-Oxoglutarate <=> Succinate semialdehyde + L-Glutamate (R01648, EC 2.6.1.19). Catalysed by 4-aminobutyrate aminotransferase / (S)-3-amino-2-methylpropionate transaminase: ABAT (102372602).
3) Succinate semialdehyde <=> Succinate. Succinate semialdehyde + NAD+ + H2O <=> Succinate + NADH + H+ (R00713, EC 1.2.1.24). Catalysed by succinate-semialdehyde dehydrogenase: ALDH5A1 (102378246).

## C10-C20 isoprenoid biosynthesis, non-plant eukaryotes (module M00367, complete in this genome)
1) Dimethylallyl diphosphate + Isopentenyl diphosphate <=> Geranyl diphosphate. Dimethylallyl diphosphate + Isopentenyl diphosphate <=> Diphosphate + Geranyl diphosphate (R01658, EC 2.5.1.1). Catalysed by farnesyl diphosphate synthase: FDPS (102387537); geranylgeranyl diphosphate synthase, type III: GGPS1 (102373119).
2) Geranyl diphosphate + Isopentenyl diphosphate <=> trans,trans-Farnesyl diphosphate. Geranyl diphosphate + Isopentenyl diphosphate <=> Diphosphate + trans,trans-Farnesyl diphosphate (R02003, EC 2.5.1.10). Catalysed by farnesyl diphosphate synthase: FDPS; geranylgeranyl diphosphate synthase, type III: GGPS1.
3) trans,trans-Farnesyl diphosphate + Isopentenyl diphosphate <=> Geranylgeranyl diphosphate. trans,trans-Farnesyl diphosphate + Isopentenyl diphosphate <=> Diphosphate + Geranylgeranyl diphosphate (R02061, EC 2.5.1.29). Catalysed by geranylgeranyl diphosphate synthase, type III: GGPS1.

## Inositol phosphate metabolism, Ins(1,3,4)P3 => phytate (module M00132, complete in this genome)
1) 1D-myo-Inositol 1,3,4-trisphosphate <=> 1D-myo-Inositol 1,3,4,6-tetrakisphosphate. ATP + 1D-myo-Inositol 1,3,4-trisphosphate <=> ADP + 1D-myo-Inositol 1,3,4,6-tetrakisphosphate (R03429, EC 2.7.1.159). Catalysed by inositol-1,3,4-trisphosphate 5/6-kinase / inositol-tetrakisphosphate 1-kinase: ITPK1 (102373418), 112548809.
2) 1D-myo-Inositol 1,3,4,6-tetrakisphosphate <=> 1D-myo-Inositol 1,3,4,5,6-pentakisphosphate. ATP + 1D-myo-Inositol 1,3,4,6-tetrakisphosphate <=> ADP + 1D-myo-Inositol 1,3,4,5,6-pentakisphosphate (R03478, EC 2.7.1.140). Catalysed by inositol-polyphosphate multikinase: IPMK (102379224).
3) 1D-myo-Inositol 1,3,4,5,6-pentakisphosphate <=> Phytic acid. Phytic acid + ADP <=> 1D-myo-Inositol 1,3,4,5,6-pentakisphosphate + ATP (R05202, EC 2.7.1.158). Catalysed by inositol-pentakisphosphate 2-kinase: IPPK (102367780).

## Glycosaminoglycan biosynthesis, chondroitin sulfate backbone (module M00058, complete in this genome)
1) (Gal)2 (GlcA)1 (Xyl)1 (Ser)1 <=> (Gal)2 (GalNAc)1 (GlcA)1 (Xyl)1 (Ser)1. UDP-N-acetyl-D-galactosamine + G00157 <=> UDP + G00158 (R05929, EC 2.4.1.174). Catalysed by chondroitin sulfate N-acetylgalactosaminyltransferase 1/2: CSGALNACT2 (102388579), CSGALNACT1 (102388616).
2) (Gal)2 (GalNAc)1 (GlcA)1 (Xyl)1 (Ser)1 <=> (Gal)2 (GalNAc)1 (GlcA)2 (Xyl)1 (Ser)1. UDP-D-glucuronate + G00158 <=> UDP + G00159 (R05931, EC 2.4.1.226). Catalysed by chondroitin polymerizing factor: CHPF (102388640); chondroitin polymerizing factor 2: CHPF2 (102383905); chondroitin sulfate synthase: CHSY1 (102375772), CHSY3 (102384714).
3) (Gal)2 (GalNAc)1 (GlcA)2 (Xyl)1 (Ser)1 <=> (Gal)2 (GalNAc)2 (GlcA)2 (Xyl)1 (Ser)1. UDP-N-acetyl-D-galactosamine + G00159 <=> UDP + G00160 (R05932, EC 2.4.1.175). Catalysed by chondroitin polymerizing factor: CHPF; chondroitin sulfate synthase: CHSY1, CHSY3.

## Glycosaminoglycan biosynthesis, heparan sulfate backbone (module M00059, complete in this genome)
1) (Gal)2 (GlcA)1 (Xyl)1 (Ser)1 <=> (Gal)2 (GlcA)1 (GlcNAc)1 (Xyl)1 (Ser)1. UDP-N-acetyl-D-glucosamine + G00157 <=> UDP + G00162 (R05930, EC 2.4.1.223). Catalysed by alpha-1,4-N-acetylglucosaminyltransferase EXTL2: EXTL2 (102388723); alpha-1,4-N-acetylglucosaminyltransferase EXTL3: EXTL3 (102377426).
2) (Gal)2 (GlcA)1 (GlcNAc)1 (Xyl)1 (Ser)1 <=> (Gal)2 (GlcA)2 (GlcNAc)1 (Xyl)1 (Ser)1. UDP-D-glucuronate + G00162 <=> UDP + G00163 (R05935, EC 2.4.1.225). Catalysed by glucuronyl/N-acetylglucosaminyl transferase EXT1: EXT1 (102370729), EXTL1 (102376854); glucuronyl/N-acetylglucosaminyl transferase EXT2: EXT2 (102379048).
3) (Gal)2 (GlcA)2 (GlcNAc)1 (Xyl)1 (Ser)1 <=> (Gal)2 (GlcA)2 (GlcNAc)2 (Xyl)1 (Ser)1. UDP-N-acetyl-D-glucosamine + G00163 <=> UDP + G00164 (R05936, EC 2.4.1.224). Catalysed by alpha-1,4-N-acetylglucosaminyltransferase EXTL3: EXTL3.

## Creatine pathway (module M00047, complete in this genome)
1) L-Arginine <=> Guanidinoacetate. L-Arginine + Glycine <=> L-Ornithine + Guanidinoacetate (R00565, EC 2.1.4.1). Catalysed by glycine amidinotransferase: GATM (102388460).
2) Guanidinoacetate <=> Creatine. S-Adenosyl-L-methionine + Guanidinoacetate <=> S-Adenosyl-L-homocysteine + Creatine (R01883, EC 2.1.1.2). Catalysed by guanidinoacetate N-methyltransferase: GAMT (102376844).
3) Creatine <=> Phosphocreatine. ATP + Creatine <=> ADP + Phosphocreatine (R01881, EC 2.7.3.2). Catalysed by creatine kinase: CKMT2 (102377457), CKB (102384330), 102386529; creatine kinase M-type: CKM (102369322).
4) Phosphocreatine <=> Creatinine. Phosphocreatine <=> Creatinine + Orthophosphate (R07420). Non-enzymatic.

## Proline biosynthesis, glutamate => proline (module M00015, complete in this genome)
1) L-Glutamate <=> L-Glutamyl 5-phosphate. ATP + L-Glutamate <=> ADP + L-Glutamyl 5-phosphate (R00239, EC 2.7.2.11). Catalysed by delta-1-pyrroline-5-carboxylate synthetase: ALDH18A1 (102372617).
2) L-Glutamyl 5-phosphate <=> L-Glutamate 5-semialdehyde. L-Glutamate 5-semialdehyde + Orthophosphate + NADP+ <=> L-Glutamyl 5-phosphate + NADPH + H+ (R03313, EC 1.2.1.41). Catalysed by delta-1-pyrroline-5-carboxylate synthetase: ALDH18A1.
3) L-Glutamate 5-semialdehyde <=> (S)-1-Pyrroline-5-carboxylate. L-Glutamate 5-semialdehyde <=> (S)-1-Pyrroline-5-carboxylate + H2O (R03314). Non-enzymatic.
4) (S)-1-Pyrroline-5-carboxylate <=> L-Proline. Reaction R01251 (PYCR3, PYCR1), as in step 3 of module M00972.

## Acylglycerol degradation (module M00098, complete in this genome)
1) Triacylglycerol <=> 1,2-Diacyl-sn-glycerol. Triacylglycerol + H2O <=> 1,2-Diacyl-sn-glycerol + Fatty acid (R02250, EC 3.1.1.3). Catalysed by bile salt-stimulated lipase: CEL (102368057); pancreatic lipase-related protein 1: 102379327; patatin-like phospholipase domain-containing protein 2: 102378694, PNPLA2 (102381486); hepatic triacylglycerol lipase: LIPC (102371463); endothelial lipase: LIPG (102378969).
2) 1,2-Diacyl-sn-glycerol <=> 1-Acylglycerol. 1,2-Diacyl-sn-glycerol + H2O <=> 1-Acylglycerol + Fatty acid (R02687, EC 3.1.1.3). Catalysed by bile salt-stimulated lipase: CEL; pancreatic lipase-related protein 1: 102379327; patatin-like phospholipase domain-containing protein 2: 102378694, PNPLA2; hepatic triacylglycerol lipase: LIPC; endothelial lipase: LIPG.
3) 1-Acylglycerol <=> Glycerol. 1-Acylglycerol + H2O <=> Glycerol + Fatty acid (R01351, EC 3.1.1.23). Catalysed by acylglycerol lipase: MGLL (102381532); abhydrolase domain-containing protein 16A: ABHD16A (102374375).

## Propanoyl-CoA metabolism, propanoyl-CoA => succinyl-CoA (module M00741, complete in this genome)
1) Propanoyl-CoA <=> (S)-Methylmalonyl-CoA. ATP + Propanoyl-CoA + HCO3- <=> ADP + Orthophosphate + (S)-Methylmalonyl-CoA (R01859, EC 6.4.1.3). Catalysed by propionyl-CoA carboxylase alpha subunit: PCCA (102372399); propionyl-CoA carboxylase beta subunit: PCCB (102380210).
2) (S)-Methylmalonyl-CoA <=> (R)-Methylmalonyl-CoA. (R)-Methylmalonyl-CoA <=> (S)-Methylmalonyl-CoA (R02765, EC 5.1.99.1). Catalysed by methylmalonyl-CoA/ethylmalonyl-CoA epimerase: MCEE (102378122).
3) (R)-Methylmalonyl-CoA <=> Succinyl-CoA (R00833, EC 5.4.99.2). Catalysed by methylmalonyl-CoA mutase: MMUT (102369058).

## Betaine biosynthesis, choline => betaine (module M00555, complete in this genome)
1) Choline <=> Betaine aldehyde. Choline + Acceptor <=> Betaine aldehyde + Reduced acceptor (R01025, EC 1.1.99.1). Catalysed by choline dehydrogenase: CHDH (102369972).
2) Betaine aldehyde <=> Betaine. Betaine aldehyde + NAD+ + H2O <=> Betaine + NADH + 2 H+ (R02565, EC 1.2.1.8). Catalysed by aldehyde dehydrogenase family 7 member A1: ALDH7A1. Alternatively: Betaine aldehyde + NADP+ + H2O <=> Betaine + NADPH + 2 H+ (R02566, EC 1.2.1.8). Catalysed by aldehyde dehydrogenase family 7 member A1: ALDH7A1.

## Glycosphingolipid biosynthesis, ganglio series, LacCer => GT3 (module M00069, complete in this genome)
1) Lactosylceramide <=> GM3. CMP-N-acetylneuraminate + Lactosylceramide <=> CMP + GM3 (R05937, EC 2.4.3.9). Catalysed by lactosylceramide alpha-2,3-sialyltransferase (sialyltransferase 9): ST3GAL5 (102372315).
2) GM3 <=> GD3. CMP-N-acetylneuraminate + GM3 <=> CMP + GD3 (R05940, EC 2.4.3.8). Catalysed by alpha-N-acetylneuraminate alpha-2,8-sialyltransferase (sialyltransferase 8A): ST8SIA1 (102378302).
3) GD3 <=> GT3. CMP-N-acetylneuraminate + GD3 <=> CMP + GT3 (R05947, EC 2.4.3.8). Catalysed by alpha-N-acetyl-neuraminate alpha-2,8-sialyltransferase (sialyltransferase 8E): ST8SIA5 (102384721); alpha-N-acetylneuraminate alpha-2,8-sialyltransferase (sialyltransferase 8A): ST8SIA1.

## Phosphatidylcholine (PC) biosynthesis, choline => PC (module M00090, complete in this genome)
1) Choline <=> Choline phosphate. ATP + Choline <=> ADP + Choline phosphate (R01021, EC 2.7.1.32). Catalysed by choline/ethanolamine kinase: 102372091, CHKA (102386576).
2) Choline phosphate <=> CDP-choline. CTP + Choline phosphate <=> Diphosphate + CDP-choline (R01890, EC 2.7.7.15). Catalysed by choline-phosphate cytidylyltransferase: PCYT1A (102379030), PCYT1B (102386163).
3) CDP-choline <=> Phosphatidylcholine. CDP-choline + 1,2-Diacyl-sn-glycerol <=> CMP + Phosphatidylcholine (R01321, EC 2.7.8.2). Catalysed by diacylglycerol cholinephosphotransferase: CHPT1 (102382218); choline/ethanolamine phosphotransferase: CEPT1 (102368380).

## Phosphatidylcholine (PC) biosynthesis, PE => PC (module M00091, complete in this genome)
1) Phosphatidylethanolamine <=> Phosphatidyl-N-methylethanolamine. S-Adenosyl-L-methionine + Phosphatidylethanolamine <=> S-Adenosyl-L-homocysteine + Phosphatidyl-N-methylethanolamine (R02056, EC 2.1.1.17). Catalysed by phosphatidylethanolamine/phosphatidyl-N-methylethanolamine N-methyltransferase: PEMT (102369991).
2) Phosphatidyl-N-methylethanolamine <=> Phosphatidyl-N-dimethylethanolamine. S-Adenosyl-L-methionine + Phosphatidyl-N-methylethanolamine <=> S-Adenosyl-L-homocysteine + Phosphatidyl-N-dimethylethanolamine (R03424, EC 2.1.1.71). Catalysed by phosphatidylethanolamine/phosphatidyl-N-methylethanolamine N-methyltransferase: PEMT.
3) Phosphatidyl-N-dimethylethanolamine <=> Phosphatidylcholine. S-Adenosyl-L-methionine + Phosphatidyl-N-dimethylethanolamine <=> S-Adenosyl-L-homocysteine + Phosphatidylcholine (R01320, EC 2.1.1.71). Catalysed by phosphatidylethanolamine/phosphatidyl-N-methylethanolamine N-methyltransferase: PEMT.

## Phosphatidylethanolamine (PE) biosynthesis, ethanolamine => PE (module M00092, complete in this genome)
1) Ethanolamine <=> Ethanolamine phosphate. ATP + Ethanolamine <=> ADP + Ethanolamine phosphate (R01468, EC 2.7.1.82). Catalysed by ethanolamine kinase: ETNK1 (102378540), ETNK2 (102387687); choline/ethanolamine kinase: 102372091, CHKA.
2) Ethanolamine phosphate <=> CDP-ethanolamine. CTP + Ethanolamine phosphate <=> Diphosphate + CDP-ethanolamine (R02038, EC 2.7.7.14). Catalysed by ethanolamine-phosphate cytidylyltransferase: PCYT2 (102381788).
3) CDP-ethanolamine <=> Phosphatidylethanolamine. CDP-ethanolamine + 1,2-Diacyl-sn-glycerol <=> CMP + Phosphatidylethanolamine (R02057, EC 2.7.8.1). Catalysed by ethanolaminephosphotransferase: SELENOI (102381924), 102387428; choline/ethanolamine phosphotransferase: CEPT1.

## Glycogen biosynthesis, glucose-1P => glycogen/starch (module M00854, complete in this genome)
1) D-Glucose 1-phosphate <=> UDP-glucose. Reaction R00289 (UGP2), as in step 1 of module M00129.
2) UDP-glucose <=> Amylose. UDP-glucose + Amylose <=> UDP + Amylose (R00292, EC 2.4.1.11). Catalysed by glycogen synthase: GYS1 (102372928), GYS2 (102375223); glycogenin: GYG1 (102371930).
3) From the substrate of step 1: D-Glucose 1-phosphate <=> ADP-glucose. Reaction R00948. No gene is listed for this step.
4) ADP-glucose <=> Amylose. Reaction R02421. No gene is listed for this step.
5) Amylose <=> Starch (R02110, EC 2.4.1.18). Catalysed by 1,4-alpha-glucan branching enzyme: GBE1 (102385725).

## Lipoic acid biosynthesis, animals and bacteria, octanoyl-ACP => dihydrolipoyl-H => dihydrolipoyl-E2 (module M00883, complete in this genome)
1) Octanoyl-[acp] <=> [Glycine cleavage system H]-N6-octanoyl-L-lysine. Octanoyl-[acp] + Glycine cleavage system H <=> [Glycine cleavage system H]-N6-octanoyl-L-lysine + Acyl-carrier protein (R12428, EC 2.3.1.181). Catalysed by lipoyl(octanoyl) transferase 2: LIPT2 (112548000).
2) [Glycine cleavage system H]-N6-octanoyl-L-lysine <=> Dihydrolipoylprotein. [Glycine cleavage system H]-N6-octanoyl-L-lysine + [Fe-S] cluster scaffold protein carrying a [4Fe-4S]2+ cluster + 2 S-Adenosyl-L-methionine + 2 Reduced [2Fe-2S] ferredoxin + 8 H+ <=> Dihydrolipoylprotein + [Fe-S] cluster scaffold protein + 2 Hydrogen sulfide + 4 Fe2+ + 2 L-Methionine + 2 5'-Deoxyadenosine + 2 Oxidized [2Fe-2S] ferredoxin (R12424, EC 2.8.1.8). Catalysed by lipoyl synthase: LIAS (102372994).
3) Dihydrolipoylprotein <=> Enzyme N6-(dihydrolipoyl)lysine. Dihydrolipoylprotein + Lipoyl-carrier protein E2 <=> Glycine cleavage system H + Enzyme N6-(dihydrolipoyl)lysine (R12432, EC 2.3.1.204). Catalysed by lipoyltransferase 1: LIPT1 (102378955).

## Betaine metabolism, animals, betaine => glycine (module M00974, complete in this genome)
1) Betaine <=> N,N-Dimethylglycine. Betaine + L-Homocysteine <=> N,N-Dimethylglycine + L-Methionine (R02821, EC 2.1.1.5). Catalysed by betaine-homocysteine S-methyltransferase: 102378363.
2) N,N-Dimethylglycine <=> Sarcosine. N,N-Dimethylglycine + Tetrahydrofolate + Electron-transferring flavoprotein <=> Sarcosine + 5,10-Methylenetetrahydrofolate + Reduced electron-transferring flavoprotein (R01565, EC 1.5.8.4). Catalysed by dimethylglycine dehydrogenase: DMGDH (102383441).
3) Sarcosine <=> Glycine. Sarcosine + Tetrahydrofolate + Electron-transferring flavoprotein <=> Glycine + 5,10-Methylenetetrahydrofolate + Reduced electron-transferring flavoprotein (R00611, EC 1.5.8.3). Catalysed by sarcosine dehydrogenase: 102387705.

## GDP-Man biosynthesis, Man => GDP-Man (module M01015, complete in this genome)
1) D-Mannose <=> D-Mannose 6-phosphate. ATP + D-Mannose <=> ADP + D-Mannose 6-phosphate (R01326, EC 2.7.1.1). Catalysed by hexokinase: 102369501, 102370019, HK1, 102375051, 102385635.
2) D-Mannose 6-phosphate <=> D-Mannose 1-phosphate (R01818, EC 5.4.2.8). Catalysed by phosphomannomutase: PMM2 (102372851), PMM1 (102376882).
3) D-Mannose 1-phosphate <=> GDP-mannose. GTP + D-Mannose 1-phosphate <=> Diphosphate + GDP-mannose (R00885, EC 2.7.7.13). Catalysed by mannose-1-phosphate guanylyltransferase: GMPPA (102372006), GMPPB (102379115).

## GABA biosynthesis, eukaryotes, putrescine => GABA (module M00135, complete in this genome)
1) Putrescine <=> N-Acetylputrescine. Reaction R01156. No gene is listed for this step.
2) N-Acetylputrescine <=> N4-Acetylaminobutanal. N-Acetylputrescine + H2O + Oxygen <=> N4-Acetylaminobutanal + Ammonia + Hydrogen peroxide (R04025, EC 1.4.3.4). Catalysed by monoamine oxidase: MAOA (102369090), 102375827.
3) N4-Acetylaminobutanal <=> 4-Acetamidobutanoate. N4-Acetylaminobutanal + NAD+ + H2O <=> 4-Acetamidobutanoate + NADH + H+ (R05050, EC 1.2.1.3). Catalysed by aldehyde dehydrogenase (NAD+): ALDH2 (102373438), ALDH16A1 (102375576), ALDH3A2 (102385060); aldehyde dehydrogenase family 9 member A1: ALDH9A1 (102375346); aldehyde dehydrogenase family 7 member A1: ALDH7A1.
4) 4-Acetamidobutanoate <=> 4-Aminobutanoate. Reaction R01987. No gene is listed for this step.

## Lactosylceramide biosynthesis (module M00066, complete in this genome)
1) N-Acylsphingosine <=> Glucosylceramide. UDP-glucose + N-Acylsphingosine <=> UDP + Glucosylceramide (R01497, EC 2.4.1.80). Catalysed by ceramide glucosyltransferase: UGCG (102386272).
2) Glucosylceramide <=> Lactosylceramide. Glucosylceramide + UDP-alpha-D-galactose <=> Lactosylceramide + UDP (R03354, EC 2.4.1.274). Catalysed by beta-1,4-galactosyltransferase 6: B4GALT6 (102368658); beta-1,4-galactosyltransferase 5: B4GALT5 (102380386).

## Glutathione biosynthesis, glutamate => glutathione (module M00118, complete in this genome)
1) L-Glutamate <=> gamma-L-Glutamyl-L-cysteine. ATP + L-Glutamate + L-Cysteine <=> ADP + Orthophosphate + gamma-L-Glutamyl-L-cysteine (R00894, EC 6.3.2.2). Catalysed by glutamate---cysteine ligase catalytic subunit: GCLC (102370232); glutamate---cysteine ligase regulatory subunit: GCLM (102387176).
2) gamma-L-Glutamyl-L-cysteine <=> Glutathione. ATP + gamma-L-Glutamyl-L-cysteine + Glycine <=> ADP + Orthophosphate + Glutathione (R00497, EC 6.3.2.3). Catalysed by glutathione synthase: GSS (102382282).

## Cholecalciferol biosynthesis (module M00103, complete in this genome)
1) 7-Dehydrocholesterol <=> Vitamin D3. 7-Dehydrocholesterol + hn <=> Vitamin D3 (R03311). Non-enzymatic.
2) Vitamin D3 <=> Calcidiol. Calcidiol + [Oxidized NADPH---hemoprotein reductase] + H2O <=> Vitamin D3 + [Reduced NADPH---hemoprotein reductase] + Oxygen (R03611, EC 1.14.14.24). Catalysed by vitamin D 25-hydroxylase: 102371536.
3) Calcidiol <=> Calcitriol. Calcidiol + 2 Reduced adrenal ferredoxin + 2 H+ + Oxygen <=> Calcitriol + Oxidized adrenal ferredoxin + H2O (R03610, EC 1.14.15.18). Catalysed by calcidiol 1-monooxygenase (25-hydroxyvitamin D3 1alpha-hydroxylase): 102386966.

## Sphingosine degradation (module M00100, complete in this genome)
1) Sphingosine <=> Sphingosine 1-phosphate. Sphingosine + ATP <=> Sphingosine 1-phosphate + ADP (R01926, EC 2.7.1.91). Catalysed by sphingosine kinase: SPHK2 (102374989), SPHK1 (102385258).
2) Sphingosine 1-phosphate <=> Ethanolamine phosphate. Sphingosine 1-phosphate <=> Ethanolamine phosphate + Hexadecenal (R06516, EC 4.1.2.27). Catalysed by sphinganine-1-phosphate aldolase: SGPL1 (102373526).

## Glycosphingolipid biosynthesis, globo-series, LacCer => Gb4Cer (module M00068, complete in this genome)
1) Lactosylceramide <=> Globotriaosylceramide. UDP-D-galactose + Lactosylceramide <=> UDP + Globotriaosylceramide (R05960, EC 2.4.1.228). Catalysed by lactosylceramide 4-alpha-galactosyltransferase: A4GALT (102382036).
2) Globotriaosylceramide <=> Globoside. UDP-N-acetyl-D-galactosamine + Globotriaosylceramide <=> UDP + Globoside (R05962, EC 2.4.1.79). Catalysed by galactosylgalactosylglucosylceramide beta-D-acetylgalactosaminyltransferase: B3GALNT1 (102381398).

## Glycosphingolipid biosynthesis, lacto-series, LacCer => Lc4Cer (module M00070, complete in this genome)
1) Lactosylceramide <=> Lc3Cer. UDP-N-acetyl-D-glucosamine + Lactosylceramide <=> UDP + Lc3Cer (R05971, EC 2.4.1.206). Catalysed by beta-1,3-N-acetylglucosaminyltransferase 5: B3GNT5 (102383416).
2) Lc3Cer <=> Lc4Cer. UDP-D-galactose + Lc3Cer <=> UDP + Lc4Cer (R06006, EC 2.4.1.86). Catalysed by beta-1,3-galactosyltransferase 5: B3GALT5 (102380495); beta-1,3-galactosyltransferase 1: B3GALT1 (102380022); beta-1,3-galactosyltransferase 2: 102372302, B3GALT2 (102373214), 102374304.

## Glycogen degradation, glycogen => glucose-6P (module M00855, complete in this genome)
1) Starch <=> D-Glucose 1-phosphate. Starch + Orthophosphate <=> Amylose + D-Glucose 1-phosphate (R02111, EC 2.4.1.1). Catalysed by glycogen phosphorylase: 102372584, PYGL (102381976), PYGB (102386522); glycogen debranching enzyme: AGL (102369862).
2) D-Glucose 1-phosphate <=> D-Glucose 6-phosphate (R08639, EC 5.4.2.2). Catalysed by phosphoglucomutase: PGM1 (102370259).

## GDP-L-Fuc biosynthesis, GDP-Man => GDP-L-Fuc (module M01016, complete in this genome)
1) GDP-mannose <=> GDP-4-dehydro-6-deoxy-D-mannose. GDP-mannose <=> GDP-4-dehydro-6-deoxy-D-mannose + H2O (R00888, EC 4.2.1.47). Catalysed by GDPmannose 4,6-dehydratase: GMDS (102370873).
2) GDP-4-dehydro-6-deoxy-D-mannose <=> GDP-L-fucose. GDP-L-fucose + NADP+ <=> GDP-4-dehydro-6-deoxy-D-mannose + NADPH + H+ (R05692, EC 1.1.1.271). Catalysed by GDP-L-fucose synthase: GFUS (102369669).

## GDP-L-Fuc biosynthesis, L-Fuc => GDP-L-Fuc (module M01001, complete in this genome)
1) L-Fucose <=> L-Fucose 1-phosphate. ATP + L-Fucose <=> ADP + L-Fucose 1-phosphate (R03161, EC 2.7.1.52). Catalysed by fucokinase: FCSK (102368059).
2) L-Fucose 1-phosphate <=> GDP-L-fucose. GTP + L-Fucose 1-phosphate <=> Diphosphate + GDP-L-fucose (R01951, EC 2.7.7.30). Catalysed by fucose-1-phosphate guanylyltransferase: FPGT (102386171).

## Bile acid biosynthesis, cholesterol => cholate/chenodeoxycholate (module M00104, partly present)
1) Cholesterol <=> 7alpha-Hydroxycholesterol. Cholesterol + Oxygen + [Reduced NADPH---hemoprotein reductase] <=> 7alpha-Hydroxycholesterol + [Oxidized NADPH---hemoprotein reductase] + H2O (R01463, EC 1.14.14.23). Catalysed by cholesterol 7alpha-monooxygenase: 102373750.
2) 7alpha-Hydroxycholesterol <=> 7alpha-Hydroxycholest-4-en-3-one. 7alpha-Hydroxycholesterol + NAD+ <=> 7alpha-Hydroxycholest-4-en-3-one + NADH + H+ (R04263, EC 1.1.1.181). Catalysed by cholest-5-ene-3beta,7alpha-diol 3beta-dehydrogenase: HSD3B7 (102370034), 106722879.
3) 7alpha-Hydroxycholest-4-en-3-one <=> 4-Cholesten-7alpha,12alpha-diol-3-one. 7alpha-Hydroxycholest-4-en-3-one + [Reduced NADPH---hemoprotein reductase] + Oxygen <=> 4-Cholesten-7alpha,12alpha-diol-3-one + [Oxidized NADPH---hemoprotein reductase] + H2O (R04826, EC 1.14.14.139). Catalysed by sterol 12-alpha-hydroxylase: 102374897.
4) 4-Cholesten-7alpha,12alpha-diol-3-one <=> 7alpha,12alpha-Dihydroxy-5beta-cholestan-3-one. 7alpha,12alpha-Dihydroxy-5beta-cholestan-3-one + NADP+ <=> 4-Cholesten-7alpha,12alpha-diol-3-one + NADPH + H+ (R04823, EC 1.3.1.3). Catalysed by 3-oxo-5-beta-steroid 4-dehydrogenase: AKR1D1 (102377874).
5) 7alpha,12alpha-Dihydroxy-5beta-cholestan-3-one <=> 3alpha,7alpha,12alpha-Trihydroxy-5beta-cholestane. Reaction R04824 or R04825. No gene is listed for this step.
6) 3alpha,7alpha,12alpha-Trihydroxy-5beta-cholestane <=> 3alpha,7alpha,12alpha,26-Tetrahydroxy-5beta-cholestane. 3alpha,7alpha,12alpha-Trihydroxy-5beta-cholestane + Oxygen + 2 H+ + 2 Reduced adrenal ferredoxin <=> 3alpha,7alpha,12alpha,26-Tetrahydroxy-5beta-cholestane + H2O + 2 Oxidized adrenal ferredoxin (R04807, EC 1.14.15.15). Catalysed by cholestanetriol 26-monooxygenase: 102377709.
7) 3alpha,7alpha,12alpha,26-Tetrahydroxy-5beta-cholestane <=> 3alpha,7alpha,12alpha-Trihydroxy-5beta-cholestan-26-al (R08759, EC 1.14.15.15). Catalysed by cholestanetriol 26-monooxygenase: 102377709.
8) 3alpha,7alpha,12alpha-Trihydroxy-5beta-cholestan-26-al <=> 3alpha,7alpha,12alpha-Trihydroxy-5beta-cholestanoate. 3alpha,7alpha,12alpha-Trihydroxy-5beta-cholestan-26-al + Oxygen + 2 H+ + 2 Reduced adrenal ferredoxin <=> 3alpha,7alpha,12alpha-Trihydroxy-5beta-cholestanoate + H2O + 2 Oxidized adrenal ferredoxin (R08761, EC 1.14.15.15). Catalysed by cholestanetriol 26-monooxygenase: 102377709.
9) 3alpha,7alpha,12alpha-Trihydroxy-5beta-cholestanoate <=> (25R)-3alpha,7alpha,12alpha-Trihydroxy-5beta-cholestan-26-oyl-CoA. Reaction R08733. No gene is listed for this step.
10) (25R)-3alpha,7alpha,12alpha-Trihydroxy-5beta-cholestan-26-oyl-CoA <=> (25S)-3alpha,7alpha,12alpha-Trihydroxy-5beta-cholestan-26-oyl-CoA (R08734, EC 5.1.99.4). Catalysed by alpha-methylacyl-CoA racemase: AMACR (102383928).
11) (25S)-3alpha,7alpha,12alpha-Trihydroxy-5beta-cholestan-26-oyl-CoA <=> (24E)-3alpha,7alpha,12alpha-Trihydroxy-5beta-cholest-24-enoyl-CoA. (25S)-3alpha,7alpha,12alpha-Trihydroxy-5beta-cholestan-26-oyl-CoA + Acceptor <=> (24E)-3alpha,7alpha,12alpha-Trihydroxy-5beta-cholest-24-enoyl-CoA + Reduced acceptor (R08735, EC 1.17.99.3). Catalysed by 3alpha,7alpha,12alpha-trihydroxy-5beta-cholestanoyl-CoA 24-hydroxylase: ACOX2 (102380977).
